One subsystem of CAG-269_sp904384245 (ParkinsonLab/Chicken_microbiome), a genome-scale metabolic model of an organism or community that the file does not name: 4 reactions and 1 gene.

1. D-glucose-6-phosphate aldose-ketose-isomerase, EC 5.3.1.9
   D-glucose-6-phosphate <=> D-fructose-6-phosphate  (cytosol)
   Genes: k141_79_3623_2382

2. beta-D-Glucose 6-phosphate ketol-isomerase, EC 5.3.1.9
   beta-D-Glucose 6-phosphate <=> D-fructose-6-phosphate  (cytosol)
   Genes: k141_79_3623_2382

3. alpha-D-Glucose 6-phosphate ketol-isomerase, EC 5.3.1.9
   D-glucose-6-phosphate <=> beta-D-Glucose 6-phosphate  (cytosol)
   Genes: k141_79_3623_2382

4. alpha-D-Glucose 6-phosphate ketol-isomerase, EC 5.3.1.9
   6-O-phosphonato-alpha-D-glucopyranose <=> 6-O-phosphonato-beta-D-fructofuranose  (cytosol)
   Genes: k141_79_3623_2382

Subsystem: sucrose degradation IV (sucrose phosphorylase)